AGORA2 Escherichia coli TA143: Peptide metabolism
Organism: Escherichia coli TA143
18 reactions and 8 genes.

reaction | equation | compartment | EC | gene rule | PMID
ALAASP1c: Hydrolysis of L-alanyl-L-aspartate | L-alanyl-L-aspartate + H2O ⇌ L-alanine + L-aspartate | cytosol | 3.4.11.23 | ECMG_RS20900 or ECMG_RS00785 or ECMG_RS10110 or ECMG_RS17195 or ECMG_RS20460 or ECMG_RS17915 or ECMG_RS09440 or (ECMG_RS00580 or ECMG_RS17915) | -
ALAGLN1c: Hydrolysis of L-alanyl-L-glutamine | L-alanyl-L-glutamine + H2O ⇌ L-alanine + L-glutamine | cytosol | 3.4.11.23 | ECMG_RS20900 or ECMG_RS00785 or ECMG_RS10110 or ECMG_RS17195 or ECMG_RS20460 or ECMG_RS17915 or ECMG_RS09440 or (ECMG_RS17915 or ECMG_RS00580) | -
ALAGLU1c: Hydrolysis of L-alanyl-L-glutamate | L-alanyl-L-glutamate + H2O ⇌ L-alanine + L-glutamate | cytosol | 3.4.11.23 | ECMG_RS20900 or ECMG_RS00785 or ECMG_RS10110 or ECMG_RS17195 or ECMG_RS20460 or ECMG_RS17915 or ECMG_RS09440 or (ECMG_RS00580 or ECMG_RS17915) | -
ALAGLY1c: Hydrolysis of L-alanylglycine | L-alanylglycine + H2O ⇌ L-alanine + Glycine | cytosol | 3.4.11.23 | ECMG_RS20900 or ECMG_RS00785 or ECMG_RS10110 or ECMG_RS17195 or ECMG_RS20460 or ECMG_RS17915 or ECMG_RS09440 or (ECMG_RS00580 or ECMG_RS17915) | -
ALAHIS1c: Hydrolysis of L-alanyl-L-histidine | L-alanyl-L-histidine + H2O ⇌ L-alanine + L-histidine | cytosol | 3.4.11.23 | ECMG_RS20900 or ECMG_RS00785 or ECMG_RS10110 or ECMG_RS17195 or ECMG_RS20460 or ECMG_RS17915 or ECMG_RS09440 or (ECMG_RS00580 or ECMG_RS17915) | -
ALALEU1c: Hydrolysis of L-alanyl-L-leucine | L-alanyl-L-leucine + H2O ⇌ L-alanine + L-leucine | cytosol | 3.4.11.23 | ECMG_RS20900 or ECMG_RS00785 or ECMG_RS10110 or ECMG_RS17195 or ECMG_RS20460 or ECMG_RS17915 or ECMG_RS09440 or (ECMG_RS17915 or ECMG_RS00580) | -
ALATHR1c: Hydrolysis of L-alanyl-L-threonine | L-alanyl-L-threonine + H2O ⇌ L-alanine + L-threonine | cytosol | 3.4.11.23 | ECMG_RS20900 or ECMG_RS00785 or ECMG_RS10110 or ECMG_RS17195 or ECMG_RS20460 or ECMG_RS17915 or ECMG_RS09440 or (ECMG_RS00580 or ECMG_RS17915) | -
METALA1c: Hydrolysis of L-methionyl-L-alanine | H2O + L-methionyl-L-alanine ⇌ L-alanine + L-methionine | cytosol | 3.4.11.23 | ECMG_RS20900 or ECMG_RS00785 or ECMG_RS10110 or ECMG_RS17195 or ECMG_RS20460 or ECMG_RS17915 or ECMG_RS09440 or (ECMG_RS17915 or ECMG_RS00580) | -
GLYMET1c: Hydrolysis of Glycyl-L-methionine | Glycyl-L-methionine + H2O ⇌ Glycine + L-methionine | cytosol | 3.4.11.23 | ECMG_RS20900 or ECMG_RS00785 or ECMG_RS10110 or ECMG_RS17195 or ECMG_RS20460 or ECMG_RS17915 or ECMG_RS09440 or (ECMG_RS00580 or ECMG_RS17915) | -
GLYASN1c: Hydrolysis of Glycyl-L-asparagine | Glycyl-L-asparagine + H2O ⇌ L-asparagine + Glycine | cytosol | 3.4.11.23 | ECMG_RS20900 or ECMG_RS00785 or ECMG_RS10110 or ECMG_RS17195 or ECMG_RS20460 or ECMG_RS17915 or ECMG_RS09440 or (ECMG_RS17915 or ECMG_RS00580) | -
GLYASP1c: Hydrolysis of Glycyl-L-aspartate | Glycyl-L-aspartate + H2O ⇌ L-aspartate + Glycine | cytosol | 3.4.11.23 | ECMG_RS20900 or ECMG_RS00785 or ECMG_RS10110 or ECMG_RS17195 or ECMG_RS20460 or ECMG_RS17915 or ECMG_RS09440 or (ECMG_RS17915 or ECMG_RS00580) | -
GLYGLN1c: Hydrolysis of Glycyl-L-glutamine | Glycyl-L-glutamine + H2O ⇌ L-glutamine + Glycine | cytosol | 3.4.11.23 | ECMG_RS20900 or ECMG_RS00785 or ECMG_RS10110 or ECMG_RS17195 or ECMG_RS20460 or ECMG_RS17915 or ECMG_RS09440 or (ECMG_RS00580 or ECMG_RS17915) | -
GLYGLU1c: Hydrolysis of Glycyl-L-glutamate | Glycyl-L-glutamate + H2O ⇌ L-glutamate + Glycine | cytosol | 3.4.11.23 | ECMG_RS20900 or ECMG_RS00785 or ECMG_RS10110 or ECMG_RS17195 or ECMG_RS20460 or ECMG_RS17915 or ECMG_RS09440 or (ECMG_RS17915 or ECMG_RS00580) | -
GLYLEUHYDROc: Hydrolysis of Glycylleucine | Glycylleucine + H2O ⇌ Glycine + L-leucine | cytosol | 3.4.11.2 | ECMG_RS20900 or ECMG_RS00785 or ECMG_RS10110 or ECMG_RS17195 or ECMG_RS20460 or ECMG_RS17915 or ECMG_RS09440 or (ECMG_RS17915 or ECMG_RS00580) | -
GLYPHEHYc: Hydrolysis of Glycylphenylalanine | Glycylphenylalanine + H2O ⇌ Glycine + L-phenylalanine | cytosol | 3.4.11.2 | ECMG_RS20900 or ECMG_RS00785 or ECMG_RS10110 or ECMG_RS17195 or ECMG_RS20460 or ECMG_RS17915 or ECMG_RS09440 or (ECMG_RS00580 or ECMG_RS17915) | -
GLYPROPRO1c: Hydrolysis of Prolylglycine | Glycylproline + H2O ⇌ Glycine + L-proline | cytosol | 3.4.13.18 | ECMG_RS20900 or ECMG_RS00785 or ECMG_RS10110 or ECMG_RS17195 or ECMG_RS20460 or ECMG_RS17915 or ECMG_RS09440 or (ECMG_RS17915 or ECMG_RS00580) | -
GLYTYR1c: Hydrolysis of Glycyl-L-tyrosine | Glycyl-L-tyrosine + H2O ⇌ Glycine + L-tyrosine | cytosol | 3.4.11.23 | ECMG_RS20900 or ECMG_RS00785 or ECMG_RS10110 or ECMG_RS17195 or ECMG_RS20460 or ECMG_RS17915 or ECMG_RS09440 or (ECMG_RS17915 or ECMG_RS00580) | -
AMPTASEGC: Gly-Cys aminopeptidase | Gly-Cys + H2O → L-cysteine + Glycine | cytosol | - | ECMG_RS20900 or ECMG_RS00785 or ECMG_RS10110 or ECMG_RS17195 or ECMG_RS20460 or ECMG_RS17915 or ECMG_RS09440 or (ECMG_RS17915 or ECMG_RS00580) | -